Path2Models BMID000000140916: Synthesis and degradation of ketone bodies
Organism: Pyrococcus kodakaraensis (strain ATCC BAA-918 / JCM 12380 / KOD1)
2 reactions and 2 genes.
The model assigns no subsystems; reactions are grouped by the KEGG pathway of their KEGG reaction, so a group may be only a fragment of its pathway. Arrows are two-way because the pipeline did not curate directions.

- H(+) + CoA + (3S)-3-hydroxy-3-methylglutaryl-CoA(5-) <=> acetoacetyl-CoA(4-) + H2O + acetyl-CoA(4-) in the intracellular. acetyl-CoA:acetoacetyl-CoA C-acetyltransferase (thioester-hydrolysing, carboxymethyl-forming) (EC 2.3.3.10, 4.1.3.5), encoded by TK_RS00890.
- CoA + acetoacetyl-CoA(4-) <=> 2 acetyl-CoA(4-) in the intracellular. Acetyl-CoA:acetyl-CoA C-acetyltransferase (EC 2.3.1.16, 2.3.1.9), encoded by TK_RS00885.